One subsystem of SRR22360822_bin.19 (ParkinsonLab/Chicken_microbiome), a genome-scale metabolic model of an organism or community that the file does not name: 7 reactions and 4 genes.

reaction | equation | compartment | EC | gene rule | PMID
D-glucose-6-phosphate aldose-ketose-isomerase | D-glucose-6-phosphate <-> D-fructose-6-phosphate | cytosol | 5.3.1.9 | k141_60005_17492_16347 | -
beta-D-Glucose 6-phosphate ketol-isomerase | beta-D-Glucose 6-phosphate <-> D-fructose-6-phosphate | cytosol | 5.3.1.9 | k141_60005_17492_16347 | -
sucrose:phosphate alpha-D-glucosyltransferase | Phosphate + Sucrose -> D-Fructose + Glucose-1-phosphate | cytosol | 2.4.1.7 | k141_13888_9149_7770 or k141_70907_21216_19804 | -
D-Ribose 1,5-phosphomutase | Ribose 1-phosphate <-> ribose-5-phosphate | cytosol | 5.4.2.7, 2.7.5.6 | k141_116150_5859_6986 | -
alpha-D-Glucose 6-phosphate ketol-isomerase | D-glucose-6-phosphate <-> beta-D-Glucose 6-phosphate | cytosol | 5.3.1.9 | k141_60005_17492_16347 | -
D-Ribose 1,5-phosphomutase | Ribose 1-phosphate <-> alpha-D-Ribose 5-phosphate | cytosol | 5.4.2.7, 2.7.5.6 | k141_116150_5859_6986 | -
alpha-D-Glucose 6-phosphate ketol-isomerase | 6-O-phosphonato-alpha-D-glucopyranose <-> 6-O-phosphonato-beta-D-fructofuranose | cytosol | 5.3.1.9 | k141_60005_17492_16347 | -

Genes: k141_60005_17492_16347, k141_13888_9149_7770, k141_70907_21216_19804, k141_116150_5859_6986

Subsystem: sucrose degradation IV (sucrose phosphorylase)